Cardiolipin Biosynthesis CL(i-12:0/i-12:0/17:0/18:0) (SMP0431061)

Organism: Mus musculus
Category: Metabolite Pathway / Metabolic

Description:
Cardiolipin (CL) is an important component of the inner mitochondrial membrane where it constitutes about 20% of the total lipid composition. It is essential for the optimal function of numerous enzymes that are involved in mitochondrial energy metabolism (Wikipedia). Cardiolipin biosynthesis occurs mainly in the mitochondria, but there also exists an alternative synthesis route for CDP-diacylglycerol that takes place in the endoplasmic reticulum. This second route may supplement this pathway. All membrane-localized enzymes are coloured dark green in the image. First, dihydroxyacetone phosphate (or glycerone phosphate) from glycolysis is used by the cytosolic enzyme glycerol-3-phosphate dehydrogenase [NAD(+)] to synthesize sn-glycerol 3-phosphate. Second, the mitochondrial outer membrane enzyme glycerol-3-phosphate acyltransferase esterifies an acyl-group to the sn-1 position of sn-glycerol 3-phosphate to form 1-acyl-sn-glycerol 3-phosphate (lysophosphatidic acid or LPA). Third, the enzyme 1-acyl-sn-glycerol-3-phosphate acyltransferase converts LPA into phosphatidic acid (PA or 1,2-diacyl-sn-glycerol 3-phosphate) by esterifying an acyl-group to the sn-2 position of the glycerol backbone. PA is then transferred to the inner mitochondrial membrane to continue cardiolipin synthesis. Fourth, magnesium-dependent phosphatidate cytidylyltransferase catalyzes the conversion of PA into CDP-diacylglycerol. Fifth, CDP-diacylglycerol--glycerol-3-phosphate 3-phosphatidyltransferase synthesizes phosphatidylglycerophosphate (PGP). Sixth, phosphatidylglycerophosphatase and protein-tyrosine phosphatase dephosphorylates PGP to form phosphatidylglycerol (PG). Last, cardiolipin synthase catalyzes the synthesis of cardiolipin by transferring a phosphatidyl group from a second CDP-diacylglycerol to PG. It requires a divalent metal cation cofactor.

Reactions among these elements:
1. Dihydroxyacetone phosphate + NADH => Glycerol 3-phosphate + NAD; catalysed by Glycerol-3-phosphate dehydrogenase [NAD(+)], cytoplasmic (Gpd1)
2. Isododecanoyl-CoA + Glycerol 3-phosphate => Coenzyme A + LysoPA(i-12:0/0:0); catalysed by Glycerol-3-phosphate acyltransferase
3. LysoPA(i-12:0/0:0) + Isododecanoyl-CoA => PA(i-12:0/i-12:0) + Coenzyme A; catalysed by 1-Acyl-sn-glycerol-3-phosphate acyltransferase epsilon
4. Cytidine triphosphate + PA(i-12:0/i-12:0) => Pyrophosphate + CDP-DG(i-12:0/i-12:0); catalysed by Phosphatidate cytidylyltransferase 2
5. CDP-DG(i-12:0/i-12:0) + Glycerol 3-phosphate => PGP(i-12:0/i-12:0) + Cytidine monophosphate; catalysed by CDP-diacylglycerol--glycerol-3-phosphate 3-phosphatidyltransferase, mitochondrial

Proteins:
Glycerol-3-phosphate dehydrogenase [NAD(+)], cytoplasmic (Gpd1, P13707); Glycerol-3-phosphate dehydrogenase [NAD(+)], cytoplasmic (Gpd1, Q5DTS5); 1-Acyl-sn-glycerol-3-phosphate acyltransferase epsilon (Agpat5, Q9D1E8); 1-acyl-sn-glycerol-3-phosphate acyltransferase epsilon (Agpat5, Q8CGN6); Phosphatidate cytidylyltransferase 2 (Cds2, Q99L43); Phosphatidate cytidylyltransferase 2 (Cds2, Q6NSU1); CDP-diacylglycerol--glycerol-3-phosphate 3-phosphatidyltransferase, mitochondrial (Pgs1, Q8BHF7); CDP-diacylglycerol--glycerol-3-phosphate 3-phosphatidyltransferase, mitochondrial (Pgs1, Q8R4R7); Phosphatidylglycerophosphatase and protein-tyrosine phosphatase 1 (Ptpmt1, Q66GT5); Phosphatidylglycerophosphatase and protein-tyrosine phosphatase 1 (Ptpmt1, Q9D622); Glycerol-3-phosphate acyltransferase; Cardiolipin synthase

Genes in the diagram:
Gpam, Crls1

Metabolites:
CDP-DG(i-12:0/i-12:0); Coenzyme A; Cytidine monophosphate; Cytidine triphosphate; Dihydroxyacetone phosphate; Glycerol 3-phosphate; Hydrogen Ion; Isododecanoyl-CoA; LysoPA(i-12:0/0:0); NAD; NADH; PA(i-12:0/i-12:0); PG(16:0/16:0); PGP(i-12:0/i-12:0); Phosphate; Pyrophosphate; Water

References:
PMID 3027100, PMID 3755721, PMID 3015943, PMID 1721057, PMID 16682971, PMID 16141072